Phenylalanine metabolism in Comamonas testosteroni NBRC 100989
Subsystem of AGORA2 Comamonas testosteroni NBRC 100989, a genome-scale metabolic model of Comamonas testosteroni NBRC 100989, version 2.01. It holds 17 reactions and 20 genes.

- D-Erythrose 4-phosphate + H2O + Phosphoenolpyruvate → 2-Dehydro-3-deoxy-D-arabino-heptonate 7-phosphate + phosphate in the cytosol. 3-deoxy-D-arabino-heptulosonate 7-phosphate synthetase (EC 4.1.2.15), encoded by unknown gene and (COMTE_RS11130 or COMTE_RS14570) and unknown gene.
- 2-Dehydro-3-deoxy-D-arabino-heptonate 7-phosphate → 3-Dehydroquinate + phosphate in the cytosol. 3-dehydroquinate synthase (EC 4.2.3.4), encoded by COMTE_RS08865.
- 3-Dehydroquinate → 3-Dehydroshikimate + H2O in the cytosol. 3-dehydroquinate dehydratase, irreversible (EC 4.2.1.10), no gene assigned.
- 3-Dehydroshikimate + H+ + NADPH ⇌ NADP+ + Shikimate in the cytosol. shikimate dehydrogenase (EC 1.1.1.25), encoded by COMTE_RS14600.
- ATP + Shikimate → ADP + H+ + Shikimate 5-phosphate in the cytosol. shikimate kinase (EC 2.7.1.71), encoded by 1111078.3.1666_1.peg.
- Phosphoenolpyruvate + Shikimate 5-phosphate ⇌ 5-O-(1-Carboxyvinyl)-3-phosphoshikimate + phosphate in the cytosol. 3-phosphoshikimate 1-carboxyvinyltransferase (EC 2.5.1.19), encoded by 1111078.3.2875_6.peg.
- 5-O-(1-Carboxyvinyl)-3-phosphoshikimate → chorismate + phosphate in the cytosol. chorismate synthase (EC 4.2.3.5), encoded by 1111078.3.2227_9.peg.
- chorismate → Prephenate in the cytosol. chorismate mutase (EC 5.4.99.5), encoded by 1111078.3.2877_10_13.peg.
- L-Arogenate + Oxaloacetate ⇌ L-aspartate + Prephenate in the cytosol. L-arogenate:2-oxoglutarate aminotransferase (EC 2.6.1.57), encoded by 1111078.3.1240_21.peg or 1111078.3.140_21.peg or 1111078.3.1709_20.peg or 1111078.3.3893_21.peg or 1111078.3.4584_21.peg or 1111078.3.63_21.peg.
- H+ + Prephenate → CO2 + H2O + keto-phenylpyruvate in the cytosol. prephenate dehydratase (EC 4.2.1.51), encoded by 1111078.3.2877_10_13.peg.
- 2-Oxoglutarate + L-phenylalanine ⇌ L-glutamate + keto-phenylpyruvate in the cytosol. Phenylalanine Transaminase (EC 2.6.1.1, 2.6.1.42, 2.6.1.5, 2.6.1.57, 2.6.1.58, 2.6.1.9), encoded by 1111078.3.1240_21.peg or 1111078.3.140_21.peg or 1111078.3.1709_20.peg or 1111078.3.3893_21.peg or 1111078.3.4584_21.peg or 1111078.3.63_21.peg.
- O2 + keto-phenylpyruvate → 2-Hydroxyphenylacetate + CO2 in the cytosol. Phenylpyruvate:Oxygen Oxidoreductase (Hydroxylating, Decarboxylating) (EC 1.13.11.27), encoded by COMTE_RS23370.
- H2O + 2-Oxopent-4-enoate → 4-Hydroxy-2-oxopentanoate in the cytosol. 2-oxopent-4-enoate hydratase (EC 4.2.1.80), encoded by COMTE_RS11815.
- 4-Hydroxy-2-oxopentanoate → Acetaldehyde + Pyruvate in the cytosol. 4-hydroxy-2-oxopentanoate aldolase (EC 4.1.3.39), encoded by COMTE_RS12210.
- O2 + L-phenylalanine + 5,6,7,8-tetrahydrobiopterin → 6,7-dihydrobiopterin + H2O + L-tyrosine in the cytosol. L-Phenylalanine,tetrahydrobiopterin:oxygen oxidoreductase (EC 1.14.16.1), encoded by COMTE_RS23380.
- O2 + L-phenylalanine + 5,6,7,8-tetrahydrobiopterin → 4a-hydroxytetrahydrobiopterin + L-tyrosine in the cytosol. L-Phenylalanine, Tetrahydrobiopterin:Oxygen Oxidoreductase (4-Hydroxylating), encoded by COMTE_RS23380.
- Pyrroloquinoline-quinone + Quinate → 3-Dehydroquinate + Reduced pyrroloquinoline-quinone in the cytosol. Quinate:pyrroloquinoline-quinone 5-oxidoreductase (EC 1.1.99.25), encoded by COMTE_RS19685 or COMTE_RS00300.